Porphyrin and chlorophyll metabolism in Pseudomonas putida (strain BIRD-1)
Subsystem of Path2Models BMID000000142402, a genome-scale metabolic model of Pseudomonas putida (strain BIRD-1). It holds 47 reactions and 39 genes.
The model assigns no subsystems; reactions are grouped by the KEGG pathway of their KEGG reaction, so a group may be only a fragment of its pathway. Arrows are two-way because the pipeline did not curate directions.

- H2O + heme b + Farnesyl diphosphate ⇌ diphosphate(3-) + ferroheme o in the intracellular. protoheme IX farnesyltransferase (EC 2.5.1.-), encoded by PPUBIRD1_0138 or PPUBIRD1_0860.
- ferroheme o ⇌ heme a in the intracellular. R07412, encoded by PPUBIRD1_0137.
- ATP + L-glutamate + tRNA(Glu) ⇌ diphosphate(3-) + AMP + L-glutamyl-tRNA(Glu) in the intracellular. L-glutamate:tRNA(Glu) ligase (AMP-forming) (EC 6.1.1.17, 6.1.1.24), encoded by PPUBIRD1_3692.
- H(+) + NADPH + L-glutamyl-tRNA(Glu) ⇌ (S)-4-amino-5-oxopentanoic acid zwitterion + NADP(+) + tRNA(Glu) in the intracellular. L-glutamate-semialdehyde: NADP+ oxidoreductase(L-glutamyl-tRNA(Glu)-forming) (EC 1.2.1.70), encoded by PPUBIRD1_0778.
- 5-aminolevulinate ⇌ (S)-4-amino-5-oxopentanoic acid zwitterion in the intracellular. (S)-4-Amino-5-oxopentanoate 4,5-aminomutase (EC 5.4.3.8), encoded by PPUBIRD1_4567.
- H(+) + cobalt-precorrin-6A + NADPH ⇌ NADP(+) + cobalt-dihydro-precorrin 6 in the intracellular. R05812 (EC 1.3.1.54), encoded by PPUBIRD1_4619.
- H(+) + H(+) + precorrin-6A + NADPH ⇌ NADP(+) + precorrin-6B in the intracellular. precorrin-6Y:NADP+ oxidoreductase (EC 1.3.1.54), encoded by PPUBIRD1_4619.
- 2 H(+) + CO(2) + precorrin-8X(7-) + 2 S-adenosyl-L-homocysteine ⇌ 2 S-adenosyl-L-methionine + precorrin-6B in the intracellular. S-Adenosyl-L-methionine:1-precorrin-6Y C5,15-methyltransferase (C-12-decarboxylating) (EC 2.1.1.132), encoded by PPUBIRD1_4617.
- 2 CO(2) + 2 5'-deoxyadenosine + protoporphyrinogen(2-) + 2 L-methionine zwitterion ⇌ 2 S-adenosyl-L-methionine + coproporphyrinogen III(4-) in the intracellular. coproporphyrinogen-III:S-adenosyl-L-methionine oxidoreductase(decarboxylating) (EC 1.3.99.22), encoded by PPUBIRD1_1592 or PPUBIRD1_4890 or PPUBIRD1_0102.
- H(+) + 2 S-adenosyl-L-homocysteine + dihydrosirohydrochlorin ⇌ 2 S-adenosyl-L-methionine + uroporphyrinogen III(8-) in the intracellular. S-adenosyl-L-methionine:uroporphyrin-III C-methyltransferase (EC 2.1.1.107), encoded by PPUBIRD1_0218 or PPUBIRD1_1815 or PPUBIRD1_3562.
- H(+) + S-adenosyl-L-homocysteine + cobalt-factor III ⇌ S-adenosyl-L-methionine + cobalt-sirohydrochlorin in the intracellular. S-adenosyl-L-methionine:cobalt-factor-II C20-methyltransferase (EC 2.1.1.151), encoded by PPUBIRD1_4614.
- S-adenosyl-L-homocysteine + cobalt-precorrin 4 ⇌ S-adenosyl-L-methionine + cobalt-precorrin 3 in the intracellular. R05809 (EC 2.1.1.131), encoded by PPUBIRD1_4613.
- H(+) + S-adenosyl-L-homocysteine + cobalt-precorrin 5 ⇌ S-adenosyl-L-methionine + cobalt-precorrin 4 in the intracellular. cobalt-precorrin-4 methyltransferase (EC 2.1.1.133), encoded by PPUBIRD1_2378.
- H(+) + precorrin-3A(7-) + S-adenosyl-L-homocysteine ⇌ S-adenosyl-L-methionine + dihydrosirohydrochlorin in the intracellular. S-adenosyl-L-methionine:precorrin-4 C20-methyltransferase (EC 2.1.1.130), encoded by PPUBIRD1_4614.
- 2 H(+) + precorrin-4(8-) + S-adenosyl-L-homocysteine ⇌ precorrin-3B(7-) + S-adenosyl-L-methionine in the intracellular. S-adenosyl-L-methionine:precorrin-3B C17-methyltransferase (EC 2.1.1.131), encoded by PPUBIRD1_4613.
- H(+) + precorrin-5(8-) + S-adenosyl-L-homocysteine ⇌ precorrin-4(8-) + S-adenosyl-L-methionine in the intracellular. S-adenosyl-L-methionine:precorrin-4 C11 methyltransferase (EC 2.1.1.133), encoded by PPUBIRD1_2378.
- 2 H(+) + precorrin-6A + S-adenosyl-L-homocysteine + acetate ⇌ precorrin-5(8-) + S-adenosyl-L-methionine + H2O in the intracellular. R05219 (EC 2.1.1.152), encoded by PPUBIRD1_1999.
- 2 H(+) + S-adenosyl-L-homocysteine + cobalt-precorrin-6A ⇌ S-adenosyl-L-methionine + Cobalt-precorrin 5B in the intracellular. S-adenosyl-L-methionine:cobalt-precorrin-5B (C1)-methyltransferase (EC 2.1.1.195), encoded by PPUBIRD1_4618.
- H(+) + acetaldehyde + Cobalt-precorrin 5B ⇌ 2 H(+) + H2O + cobalt-precorrin 5 in the intracellular. cobalt-precorrin 5A acylhydrolase (EC 3.7.1.12), encoded by PPUBIRD1_2379 or PPUBIRD1_4613.
- H(+) + NADH(2-) + precorrin-3A(7-) + dioxygen ⇌ precorrin-3B(7-) + H2O + NAD(+) in the intracellular. precorrin-3A,NADH:oxygen oxidoreductase (20-hydroxylating) (EC 1.14.13.83), encoded by PPUBIRD1_4616.
- H(+) + NADH(2-) + sirohydrochlorin ⇌ NAD(+) + dihydrosirohydrochlorin in the intracellular. S-Adenosyl-L-methionine:uroporphyrin-III C-methyltransferase (EC 1.3.1.76, 2.1.1.107), encoded by PPUBIRD1_1815.
- 4 H(+) + uroporphyrinogen III(8-) ⇌ 4 CO(2) + coproporphyrinogen III(4-) in the intracellular. Uroporphyrinogen-III carboxy-lyase (EC 4.1.1.37), encoded by PPUBIRD1_4863.
- 2 H(+) + dioxygen + coproporphyrinogen III(4-) ⇌ 2 CO(2) + 2 H2O + protoporphyrinogen(2-) in the intracellular. Coproporphyrinogen:oxygen oxidoreductase(decarboxylating) (EC 1.3.3.3), encoded by PPUBIRD1_0102 or PPUBIRD1_1592 or PPUBIRD1_4890.
- 4 H(+) + uroporphyrinogen I ⇌ 4 CO(2) + coproporphyrinogen I in the intracellular. Uroporphyrinogen I carboxy-lyase (EC 4.1.1.37), encoded by PPUBIRD1_4863.
- H2O + uroporphyrinogen III(8-) ⇌ preuroporphyrinogen(8-) in the intracellular. Hydroxymethylbilane hydro-lyase(cyclizing) (EC 4.2.1.75), encoded by PPUBIRD1_0217.
- H2O + 4 porphobilinogen(1-) ⇌ 4 NH4(+) + preuroporphyrinogen(8-) in the intracellular. porphobilinogen:(4-[2-carboxyethyl]-3-[carboxymethyl]pyrrol-2-yl)methyltransferase (hydrolysing) (EC 2.5.1.61, 4.2.1.24, 4.3.1.8), encoded by PPUBIRD1_0216.
- H(+) + GTP + adenosylcobinamide phosphate(1-) ⇌ diphosphate(3-) + adenosylcobinamide-GDP in the intracellular. R05222 (EC 2.7.7.62), encoded by PPUBIRD1_3939.
- H(+) + GMP(3-) + adenosylcobalamin ⇌ adenosylcobinamide-GDP + alpha-ribazole in the intracellular. R05223 (EC 2.7.8.26), encoded by PPUBIRD1_3936.
- alpha-ribazole + phosphate ⇌ alpha-ribazole 5'-phosphate(2-) + H2O in the intracellular. R04594 (EC 3.1.3.73), encoded by PPUBIRD1_3937.
- H(+) + alpha-ribazole 5'-phosphate(2-) + nicotinate ⇌ 5,6-dimethylbenzimidazole + nicotinate beta-D-ribonucleotide in the intracellular. Nicotinate-nucleotide:dimethylbenzimidazole phospho-D-ribosyltransferase (EC 2.4.2.21), encoded by PPUBIRD1_3938.
- 2 H(+) + heme b ⇌ Fe(2+) + Protoporphyrin in the intracellular. protoheme ferro-lyase (protoporphyrin-forming) (EC 4.99.1.1), encoded by PPUBIRD1_0790.
- H(+) + 2 H(+) + siroheme ⇌ Fe(2+) + sirohydrochlorin in the intracellular. S-Adenosyl-L-methionine:uroporphyrin-III C-methyltransferase (EC 4.99.1.4), encoded by PPUBIRD1_1815.
- H2O + ATP + Mg(2+) + Protoporphyrin ⇌ 3 H(+) + ADP + phosphate + Mg-protoporphyrin in the intracellular. Magnesium-protoporphyrin IX chelatase (EC 6.6.1.1), encoded by PPUBIRD1_2291.
- H(+) + 2 H2O + porphobilinogen(1-) ⇌ 2 5-aminolevulinate in the intracellular. 5-aminolevulinate hydro-lyase (adding 5-aminolevulinate and cyclizing; porphobilinogen-forming) (EC 4.2.1.24), encoded by PPUBIRD1_2821.
- H(+) + precorrin-8X(7-) ⇌ hydrogenobyrinate in the intracellular. Precorrin 8X 11,12-methylmutase (EC 5.4.1.2), encoded by PPUBIRD1_4615.
- 2 H2O + 2 ATP + 2 L-glutamine zwitterion + hydrogenobyrinate ⇌ 2 H(+) + 2 ADP + 2 L-glutamate + 2 phosphate + hydrogenobyrinate a,c-diamide in the intracellular. R05224 (EC 6.3.5.9), encoded by PPUBIRD1_3944.
- 2 H(+) + 2 ADP + 2 L-glutamate + 2 phosphate + cob(II)yrinic acid a,c diamide(4-) ⇌ cob(II)yrinate(6-) + 2 H2O + 2 ATP + 2 L-glutamine zwitterion in the intracellular. cobyrinate:L-glutamine amido-ligase (ADP-forming) (EC 6.3.5.11), encoded by PPUBIRD1_3944.
- cob(II)yrinate(6-) ⇌ cobalt-precorrin-8X in the intracellular. R05814 (EC 5.4.1.2), encoded by PPUBIRD1_4615.
- 4 H(+) + 4 ADP + adenosylcobyrate + 4 L-glutamate + 4 phosphate ⇌ adenosylcob(III)yrinate a,c-diamide + 4 H2O + 4 ATP + 4 L-glutamine zwitterion in the intracellular. R05225 (EC 6.3.5.10), encoded by PPUBIRD1_3940.
- H(+) + ATP + Cob(I)yrinate a,c diamide ⇌ adenosylcob(III)yrinate a,c-diamide + triphosphate(4-) in the intracellular. ATP:cob(I)yrinic acid-a,c-diamide Cobeta-adenosyltransferase (EC 2.5.1.17), encoded by PPUBIRD1_3945 or PPUBIRD1_4213.
- H(+) + cob(I)inamide + ATP ⇌ triphosphate(4-) + adenosylcobinamide in the intracellular. ATP:cobinamide Cobeta-adenosyltransferase (EC 2.5.1.17), encoded by PPUBIRD1_3945 or PPUBIRD1_4213.
- H(+) + ADP + adenosylcobinamide phosphate(1-) ⇌ ATP + adenosylcobinamide in the intracellular. R05221 (EC 2.7.1.156), encoded by PPUBIRD1_3939.
- H(+) + GTP + adenosylcobinamide ⇌ H(+) + GDP(2-) + adenosylcobinamide phosphate(1-) in the intracellular. R06558 (EC 2.7.1.156), encoded by PPUBIRD1_3939.
- H(+) + ADP + adenosylcobinamide phosphate(1-) + phosphate ⇌ (R)-1-ammoniopropan-2-yl phosphate(1-) + ATP + adenosylcobyrate in the intracellular. adenosylcobyric acid:(R)-1-aminopropan-2-yl phosphate ligase (EC 6.3.1.10), encoded by PPUBIRD1_3941 or PPUBIRD1_3942.
- H(+) + adenosylcobinamide + ADP + phosphate ⇌ (2R)-2-hydroxypropylammonium + ATP + adenosylcobyrate in the intracellular. adenosylcobyric acid:(R)-1-aminopropan-2-ol ligase (ADP-forming) (EC 6.3.1.10), encoded by PPUBIRD1_3941 or PPUBIRD1_3942.
- H2O + adenosylcobinamide ⇌ (2R)-2-hydroxypropylammonium + adenosylcobyrate in the intracellular. adenosylcobinamide amidohydrolase (EC 3.5.1.90), encoded by PPUBIRD1_3941 or PPUBIRD1_3942.
- H2O + ATP + Co(2+) + hydrogenobyrinate a,c-diamide ⇌ 3 H(+) + ADP + phosphate + cob(II)yrinic acid a,c diamide(4-) in the intracellular. hydrogenobyrinic-acid-a,c-diamide:cobalt cobalt-ligase (ADP-forming) (EC 6.6.1.2), encoded by PPUBIRD1_2290.

Genes: PPUBIRD1_1592, PPUBIRD1_4890, PPUBIRD1_0102, PPUBIRD1_0138, PPUBIRD1_0860, PPUBIRD1_0790, PPUBIRD1_2291, PPUBIRD1_4863, PPUBIRD1_0217, PPUBIRD1_0218, PPUBIRD1_1815, PPUBIRD1_3562, PPUBIRD1_0216, PPUBIRD1_2821, PPUBIRD1_4567, PPUBIRD1_0778, PPUBIRD1_3692, PPUBIRD1_4614, PPUBIRD1_4613, PPUBIRD1_2378, PPUBIRD1_4619, PPUBIRD1_4616, PPUBIRD1_1999, PPUBIRD1_4615, PPUBIRD1_3944, PPUBIRD1_2290, PPUBIRD1_3945, PPUBIRD1_4213, PPUBIRD1_3940, PPUBIRD1_3939, PPUBIRD1_3936, PPUBIRD1_3937, PPUBIRD1_3938, PPUBIRD1_0137, PPUBIRD1_3941, PPUBIRD1_3942, PPUBIRD1_4617, PPUBIRD1_2379, PPUBIRD1_4618